# De Novo Triacylglycerol Biosynthesis TG(20:3(8Z,11Z,14Z)/14:0/18:3(9Z,12Z,15Z)) (SMP0034944, PW035846)

Organism: Homo sapiens
Category: Metabolic

## Description
A triglyceride (TG, triacylglycerol, TAG, or triacylglyceride) is an ester derived from glycerol and three fatty acids. Triglycerides are the main constituents of body fat in humans and other animals, as well as vegetable fat. They are also present in the blood to enable the bidirectional transference of adipose fat and blood glucose from the liver, and are a major component of human skin oils. (Wikipedia) De novo biosynthesis of triglycerides is also known as the phosphatidic acid pathway, and it is mainly associated with the liver and adipose tissue. All membrane-localized enzymes are coloured dark green in the image. First, dihydroxyacetone phosphate (or glycerone phosphate) from glycolysis is used by the cytosolic enzyme glycerol-3-phosphate dehydrogenase [NAD(+)] to synthesize sn-glycerol 3-phosphate. Second, the mitochondrial outer membrane enzyme glycerol-3-phosphate acyltransferase esterifies an acyl-group to the sn-1 position of sn-glycerol 3-phosphate to form 1-acyl-sn-glycerol 3-phosphate (lysophosphatidic acid or LPA). The next three steps are localized to the endoplasmic reticulum membrane. The enzyme 1-acyl-sn-glycerol-3-phosphate acyltransferase converts LPA into phosphatidic acid (1,2-diacyl-sn-glycerol 3-phosphate) by esterifying an acyl-group to the sn-2 position of the glycerol backbone. Next, magnesium-dependent phosphatidate phosphatase catalyzes the conversion of phosphatidic acid into diacylglycerol. Last, the enzyme diacylglycerol O-acyltransferase synthesizes triacylglycerol from diacylglycerol and a fatty acyl-CoA.

## Proteins
Glycerol-3-phosphate acyltransferase 1, mitochondrial (GPAM, Q9HCL2); Glycerol-3-phosphate dehydrogenase [NAD(+)], cytoplasmic (GPD1, P21695); 1-acyl-sn-glycerol-3-phosphate acyltransferase alpha (AGPAT1, Q99943); Diacylglycerol O-acyltransferase 1 (DGAT1, O75907); Phosphatidate phosphatase LPIN1 (LPIN1, Q14693)

## Metabolites
Coenzyme A; DG(20:3(8Z,11Z,14Z)/14:0/0:0); Dihomo-gamma-Linolenoyl-CoA; Dihydroxyacetone phosphate; Glycerol 3-phosphate; Hydrogen Ion; LPA(20:3(8Z,11Z,14Z)/0:0); NAD; NADH; PA(20:3(8Z,11Z,14Z)/14:0); Phosphate; TG(20:3(8Z,11Z,14Z)/14:0/18:3(9Z,12Z,15Z)); Tetradecanoyl-CoA; Water; alpha-Linolenoyl-CoA

## Reactions
1. NADH + Dihydroxyacetone phosphate + Hydrogen Ion => NAD + Glycerol 3-phosphate; enzyme: Glycerol-3-phosphate dehydrogenase [NAD(+)], cytoplasmic (GPD1)
2. Dihomo-gamma-Linolenoyl-CoA + Glycerol 3-phosphate => Coenzyme A + LPA(20:3(8Z,11Z,14Z)/0:0); enzyme: Glycerol-3-phosphate acyltransferase 1, mitochondrial (GPAM)
3. Tetradecanoyl-CoA + LPA(20:3(8Z,11Z,14Z)/0:0) => Coenzyme A + PA(20:3(8Z,11Z,14Z)/14:0); enzyme: 1-acyl-sn-glycerol-3-phosphate acyltransferase alpha (AGPAT1)
4. Water + PA(20:3(8Z,11Z,14Z)/14:0) => DG(20:3(8Z,11Z,14Z)/14:0/0:0) + Phosphate; enzyme: Phosphatidate phosphatase LPIN1 (LPIN1)
5. alpha-Linolenoyl-CoA + DG(20:3(8Z,11Z,14Z)/14:0/0:0) => Coenzyme A + TG(20:3(8Z,11Z,14Z)/14:0/18:3(9Z,12Z,15Z)); enzyme: Diacylglycerol O-acyltransferase 1 (DGAT1)

## Linked pathways
Glycolysis via Dihydroxyacetone phosphate

## References
PMID 18238778, PMID 21873652, PMID 16214399, PMID 8944226, PMID 24549054, PMID 7772607, PMID 14702039, PMID 17974005